One subsystem of AGORA2 Escherichia coli P0304816 4, a genome-scale metabolic model of Escherichia coli P0304816 4, version 2.01: 11 reactions and 14 genes.

- Acetoacetate + ATP + Coenzyme A => Acetoacetyl-CoA + AMP + Diphosphate in the cytosol. Acetoacetyl Coenzyme A:Acetate Coa-Transferase (EC 6.2.1.16), encoded by ECP03048164_RS10265 and unknown gene. Rhea 16120; KEGG R01357; MetaNetX MNXR95136.
- Succinyl-CoA <=> (R)-methylmalonyl-CoA(5-) in the cytosol. Methylmalonyl-CoA mutase (EC 5.4.99.2), encoded by ECP03048164_RS29815 or ECP03048164_RS17615. MetaNetX MNXR3604.
- 2-Oxobutanoate + Coenzyme A => Formate + Propanoyl-CoA in the cytosol. 2-Oxobutanoate formate lyase (EC 2.3.1.54), encoded by (ECP03048164_RS18730 or ECP03048164_RS06115 or ECP03048164_RS23295) or ECP03048164_RS18730. MetaNetX MNXR3938.
- Water + Oxaloacetate + Propanoyl-CoA => 2-methylcitrate(3-) + Coenzyme A + proton in the cytosol. 2-Methylcitrate Synthase (EC 2.3.3.5), encoded by ECP03048164_RS03655. Rhea 23783; KEGG R00931; MetaNetX MNXR101417.
- 2-methylcitrate(3-) => (Z)-but-2-ene-1,2,3-tricarboxylate + Water in the cytosol. 2-methylcitrate dehydratase (EC 4.2.1.79), encoded by ECP03048164_RS03660. MetaNetX MNXR33677.
- (Z)-but-2-ene-1,2,3-tricarboxylate + Water => (2S,3R)-3-hydroxybutane-1,2,3-tricarboxylate in the cytosol. 2-methylisocitrate dehydratase (EC 4.2.1.99), no gene assigned.
- (2S,3R)-3-hydroxybutane-1,2,3-tricarboxylate <=> Pyruvate + Succinate in the cytosol. methylisocitrate lyase (EC 4.1.3.30), encoded by ECP03048164_RS03650. MetaNetX MNXR3442.
- hydrogenphosphate + Propanoyl-CoA => Coenzyme A + Propanoyl phosphate in the cytosol. Phosphate acetyltransferase (EC 2.3.1.8), encoded by ECP03048164_RS14100. MetaNetX MNXR4501.
- ADP + Propanoyl phosphate <=> ATP + Propionate in the cytosol. Propionate kinase (EC 2.7.2.1), encoded by (ECP03048164_RS18735 or ECP03048164_RS14095) or ECP03048164_RS18735. MetaNetX MNXR4375.
- ATP + Coenzyme A + Propionate => ADP + hydrogenphosphate + Propanoyl-CoA in the cytosol. Acetate Coenzyme A Ligase (ADP-Forming) (EC 6.2.1.13), encoded by ECP03048164_RS03665 and ECP03048164_RS24115. MetaNetX MNXR95221.
- ATP + Coenzyme A + Propionate => AMP + Propanoyl-CoA + Diphosphate in the cytosol. Acetyl Coenzyme A Synthase (Propionate) (EC 6.2.1.17), encoded by ECP03048164_RS03665. MetaNetX MNXR95222.

Subsystem: Propanoate metabolism